Organism: Mus musculus
Category: Metabolic
Propagated by homology from PW025804

Summary:
A triglyceride (TG, triacylglycerol, TAG, or triacylglyceride) is an ester derived from glycerol and three fatty acids. Triglycerides are the main constituents of body fat in humans and other animals, as well as vegetable fat. They are also present in the blood to enable the bidirectional transference of adipose fat and blood glucose from the liver, and are a major component of human skin oils. (Wikipedia) De novo biosynthesis of triglycerides is also known as the phosphatidic acid pathway, and it is mainly associated with the liver and adipose tissue. All membrane-localized enzymes are coloured dark green in the image. First, dihydroxyacetone phosphate (or glycerone phosphate) from glycolysis is used by the cytosolic enzyme glycerol-3-phosphate dehydrogenase [NAD(+)] to synthesize sn-glycerol 3-phosphate. Second, the mitochondrial outer membrane enzyme glycerol-3-phosphate acyltransferase esterifies an acyl-group to the sn-1 position of sn-glycerol 3-phosphate to form 1-acyl-sn-glycerol 3-phosphate (lysophosphatidic acid or LPA). The next three steps are localized to the endoplasmic reticulum membrane. The enzyme 1-acyl-sn-glycerol-3-phosphate acyltransferase converts LPA into phosphatidic acid (1,2-diacyl-sn-glycerol 3-phosphate) by esterifying an acyl-group to the sn-2 position of the glycerol backbone. Next, magnesium-dependent phosphatidate phosphatase catalyzes the conversion of phosphatidic acid into diacylglycerol. Last, the enzyme diacylglycerol O-acyltransferase synthesizes triacylglycerol from diacylglycerol and a fatty acyl-CoA.

Reactions among these elements:
1. Dihydroxyacetone phosphate + NADH => Glycerol 3-phosphate + NAD; catalyst: Glycerol-3-phosphate dehydrogenase [NAD(+)], cytoplasmic (Gpd1)
2. Arachidonyl-CoA + Glycerol 3-phosphate => Coenzyme A + LysoPA(20:4(5Z,8Z,11Z,14Z)/0:0); catalyst: Glycerol-3-phosphate acyltransferase (Gpam)
3. LysoPA(20:4(5Z,8Z,11Z,14Z)/0:0) + Stearidonoyl-CoA => Coenzyme A + PA(20:4(5Z,8Z,11Z,14Z)/18:4(6Z,9Z,12Z,15Z)); catalyst: 1-Acyl-sn-glycerol-3-phosphate acyltransferase
4. PA(20:4(5Z,8Z,11Z,14Z)/18:4(6Z,9Z,12Z,15Z)) + Water => DG(20:4(5Z,8Z,11Z,14Z)/18:4(6Z,9Z,12Z,15Z)/0:0) + Phosphate; catalyst: Phosphatidate phosphatase
5. DG(20:4(5Z,8Z,11Z,14Z)/18:4(6Z,9Z,12Z,15Z)/0:0) + α-Linolenoyl-CoA => TG(20:4(5Z,8Z,11Z,14Z)/18:4(6Z,9Z,12Z,15Z)/18:3(9Z,12Z,15Z)) + Coenzyme A; catalyst: Diacylglycerol O-acyltransferase

Proteins:
Glycerol-3-phosphate dehydrogenase [NAD(+)], cytoplasmic (Gpd1, P13707); Glycerol-3-phosphate dehydrogenase [NAD(+)], cytoplasmic (Gpd1, Q5DTS5); Glycerol-3-phosphate acyltransferase; 1-acyl-sn-glycerol-3-phosphate acyltransferase

Genes in the diagram:
Gpam, Agpat1, Lpin1, Dgat1

Metabolites:
Arachidonyl-CoA; Coenzyme A; DG(20:4(5Z,8Z,11Z,14Z)/18:4(6Z,9Z,12Z,15Z)/0:0); Dihydroxyacetone phosphate; Glycerol 3-phosphate; Hydrogen Ion; LysoPA(20:4(5Z,8Z,11Z,14Z)/0:0); NAD; NADH; PA(20:4(5Z,8Z,11Z,14Z)/18:4(6Z,9Z,12Z,15Z)); Phosphate; Stearidonoyl-CoA; TG(20:4(5Z,8Z,11Z,14Z)/18:4(6Z,9Z,12Z,15Z)/18:3(9Z,12Z,15Z)); Water; α-Linolenoyl-CoA

Pathway: De Novo Triacylglycerol Biosynthesis TG(20:4(5Z,8Z,11Z,14Z)/18:4(6Z,9Z,12Z,15Z)/18:3(9Z,12Z,15Z)) (PW139700)